# Cardiolipin Biosynthesis CL(13:0/14:0/22:0/25:0) (SMP0303656)

Organism: Mus musculus
Category: Metabolite Pathway / Metabolic

## Description
Cardiolipin (CL) is an important component of the inner mitochondrial membrane where it constitutes about 20% of the total lipid composition. It is essential for the optimal function of numerous enzymes that are involved in mitochondrial energy metabolism (Wikipedia). Cardiolipin biosynthesis occurs mainly in the mitochondria, but there also exists an alternative synthesis route for CDP-diacylglycerol that takes place in the endoplasmic reticulum. This second route may supplement this pathway. All membrane-localized enzymes are coloured dark green in the image. First, dihydroxyacetone phosphate (or glycerone phosphate) from glycolysis is used by the cytosolic enzyme glycerol-3-phosphate dehydrogenase [NAD(+)] to synthesize sn-glycerol 3-phosphate. Second, the mitochondrial outer membrane enzyme glycerol-3-phosphate acyltransferase esterifies an acyl-group to the sn-1 position of sn-glycerol 3-phosphate to form 1-acyl-sn-glycerol 3-phosphate (lysophosphatidic acid or LPA). Third, the enzyme 1-acyl-sn-glycerol-3-phosphate acyltransferase converts LPA into phosphatidic acid (PA or 1,2-diacyl-sn-glycerol 3-phosphate) by esterifying an acyl-group to the sn-2 position of the glycerol backbone. PA is then transferred to the inner mitochondrial membrane to continue cardiolipin synthesis. Fourth, magnesium-dependent phosphatidate cytidylyltransferase catalyzes the conversion of PA into CDP-diacylglycerol. Fifth, CDP-diacylglycerol--glycerol-3-phosphate 3-phosphatidyltransferase synthesizes phosphatidylglycerophosphate (PGP). Sixth, phosphatidylglycerophosphatase and protein-tyrosine phosphatase dephosphorylates PGP to form phosphatidylglycerol (PG). Last, cardiolipin synthase catalyzes the synthesis of cardiolipin by transferring a phosphatidyl group from a second CDP-diacylglycerol to PG. It requires a divalent metal cation cofactor.

## References
PMID 3027100, PMID 3755721, PMID 3015943, PMID 1721057, PMID 16682971, PMID 16141072